Pyrimidine synthesis in Ruminiclostridium nov ERR2221177
Subsystem of AGORA2 Ruminiclostridium nov ERR2221177, a genome-scale metabolic model of Ruminiclostridium nov ERR2221177, version 2.01. It holds 10 reactions and 15 genes.

1. Carbamoyl-Phosphate Synthase (Glutamine-Hydrolysing) (CBPS), EC 6.3.5.5
   2 ATP + L-glutamine + H2O + Bicarbonate → 2 ADP + Carbamoyl phosphate + L-glutamate + 2 H+ + phosphate  (cytosol)
   Genes: ERR2221177.contigs.RAST.CDS.575 and ERR2221177.contigs.RAST.CDS.574

2. aspartate carbamoyltransferase (ASPCT), EC 2.1.3.2
   L-aspartate + Carbamoyl phosphate → N-Carbamoyl-L-aspartate + H+ + phosphate  (cytosol)
   Genes: ERR2221177.contigs.RAST.CDS.2206

3. Dihydroorotase (DHORTS), EC 3.5.2.3
   (S)-dihydroorotate + H2O ⇌ N-Carbamoyl-L-aspartate + H+  (cytosol)
   Genes: ERR2221177.contigs.RAST.CDS.1586

4. CTP Synthase (Glutamine) (CTPS2), EC 6.3.4.2
   ATP + L-glutamine + H2O + UTP → ADP + CTP + L-glutamate + 2 H+ + phosphate  (cytosol)
   Genes: ERR2221177.contigs.RAST.CDS.1902

5. dihydoorotic acid dehydrogenase (quinone8) (DHORD2), EC 1.3.5.2
   (S)-dihydroorotate + Ubiquinone-8 → Orotate + Ubiquinol-8  (cytosol)
   Genes: ERR2221177.contigs.RAST.CDS.1775 and ERR2221177.contigs.RAST.CDS.1776

6. Orotidine-5-phosphate pyrophosphate phosphoribosyltransferase (OROTPT), EC 2.4.2.10
   Orotate + 5-Phospho-alpha-D-ribose 1-diphosphate → Orotidine 5-phosphate + Diphosphate  (cytosol)
   Genes: ERR2221177.contigs.RAST.CDS.385

7. Orotidine-5-Phosphate Decarboxylase (OMPDC), EC 4.1.1.23
   H+ + Orotidine 5-phosphate → CO2 + UMP  (cytosol)
   Genes: ERR2221177.contigs.RAST.CDS.576

8. dihydroorotic acid (menaquinone-8) (DHORD5), EC 1.3.5.2
   (S)-dihydroorotate + Menaquinone 8 → Menaquinol 8 + Orotate  (cytosol)
   Genes: ERR2221177.contigs.RAST.CDS.1775 and ERR2221177.contigs.RAST.CDS.1776

9. thymidine kinase GTPThymidine (TMDK2), EC 2.7.1.21
   GTP + Thymidine → dTMP + GDP + H+  (cytosol)

10. yUMP synthetase (YUMPS), EC 4.2.1.70
   alpha-D-Ribose 5-phosphate + uracil ⇌ H2O + Pseudouridine 5-phosphate  (cytosol)
   Genes: (ERR2221177.contigs.RAST.CDS.2664 and ERR2221177.contigs.RAST.CDS.894) or (ERR2221177.contigs.RAST.CDS.1912 and ERR2221177.contigs.RAST.CDS.1332 and ERR2221177.contigs.RAST.CDS.2232 and unknown genes and ERR2221177.contigs.RAST.CDS.1100)

Genes: ERR2221177.contigs.RAST.CDS.2206, ERR2221177.contigs.RAST.CDS.575, ERR2221177.contigs.RAST.CDS.574, ERR2221177.contigs.RAST.CDS.1902, ERR2221177.contigs.RAST.CDS.1775, ERR2221177.contigs.RAST.CDS.1776, ERR2221177.contigs.RAST.CDS.1586, ERR2221177.contigs.RAST.CDS.576, ERR2221177.contigs.RAST.CDS.385, ERR2221177.contigs.RAST.CDS.2664, ERR2221177.contigs.RAST.CDS.894, ERR2221177.contigs.RAST.CDS.1912, ERR2221177.contigs.RAST.CDS.1332, ERR2221177.contigs.RAST.CDS.2232, ERR2221177.contigs.RAST.CDS.1100